One subsystem of manualGapfilling (sysbiolux/ISB705MetabolicNetworkModeling), a genome-scale metabolic model of Arabidopsis thaliana: 3 reactions and 12 genes.

reaction | equation | compartment | EC | gene rule | PMID
aspartate aminotransferase, cytoplasmic isozyme 2 / transaminase A (ASP4) | L-Glutamate_c + Phenylpyruvate => 2-Oxoglutarate_c + L-Phenylalanine | unknownCompartment3 | - | ASP4 [AT1G62800] or ASP1 [AT2G30970] or ASP5 [AT4G31990] or ASP3 [AT5G11520] or ASP2 [AT5G19550] or HISN6B [AT1G71920] or TAT7 [AT5G53970] | -
phenylalanine ammonia-lyase 1 (PAL1) | L-Phenylalanine => NH3_c + trans-Cinnamate | unknownCompartment3 | - | PAL1 [AT2G37040] or PAL4 [AT3G10340] or PAL2 [AT3G53260] or PAL3 [AT5G04230] | -
trans-cinnamate 4-monooxygenase / cinnamic acid 4-hydroxylase (C4H) (CA4H) / cytochrome P450 73 (CYP73) (CYP73A5) | H+_c + NADPH + Oxygen_c + trans-Cinnamate => 4-Coumarate + H2O_c + NADP+ | unknownCompartment3 | - | C4H [AT2G30490] | -

Subsystem: Phenylalanine metabolism